Ascorbate and aldarate metabolism - Staphylococcus aureus subsp. aureus 71193 (MSSA)
KEGG pathway sud00053
Organism: Staphylococcus aureus subsp. aureus 71193 (MSSA) (Prokaryotes > Bacteria > Bacilli > Staphylococcus)
Derived from the reference map by orthology, which does not show that the pathway is active here.
Class: Metabolism > Carbohydrate metabolism

Reactions:
- Ascorbate => L-Ascorbate 6-phosphate. Protein N(pi)-phospho-L-histidine + Ascorbate <=> Protein histidine + L-Ascorbate 6-phosphate (R07671, EC 2.7.1.194). Catalysed by ascorbate PTS system EIIA or EIIAB component: ST398NM01_0412; ascorbate PTS system EIIB component: ST398NM01_0411; ascorbate PTS system EIIC component: ST398NM01_0410.
- D-Glucuronolactone <=> D-Glucarate. D-Glucuronolactone + NAD+ + 2 H2O <=> D-Glucarate + NADH + H+ (R02957, EC 1.2.1.3). Catalysed by aldehyde dehydrogenase (NAD+): ST398NM01_0181, ST398NM01_2164.
- 2,5-Dioxopentanoate <=> 2-Oxoglutarate. 2,5-Dioxopentanoate + NADP+ + H2O <=> 2-Oxoglutarate + NADPH + H+ (R00264, EC 1.2.1.3). Catalysed by aldehyde dehydrogenase (NAD+): ST398NM01_0181, ST398NM01_2164.
